# Ribosome - Brucella suis ZW046
KEGG pathway bsg03010
Organism: Brucella suis ZW046 (Prokaryotes > Bacteria > Alphaproteobacteria > Brucella)
The steps and any description are KEGG's general ones. This genome's genes are matched to them by orthology.
Class: Genetic Information Processing > Translation

## Genes
  IY72_10880: 30S ribosomal protein S1 [K02945]
  IY72_05505: 30S ribosomal protein S2 [K02967]
  IY72_05830: 30S ribosomal protein S3 [K02982]
  IY72_03885: 30S ribosomal protein S4 [K02986]
  IY72_05775: 30S ribosomal protein S5 [K02988]
  IY72_02055: 30S ribosomal protein S6 [K02990]
  IY72_05880: 30S ribosomal protein S7 [K02992]
  IY72_05790: 30S ribosomal protein S8 [K02994]
  IY72_03680: 30S ribosomal protein S9 [K02996]
  rpsJ (IY72_05865): 30S ribosomal protein S10 [K02946]
  IY72_05745: 30S ribosomal protein S11 [K02948]
  IY72_05885: 30S ribosomal protein S12 [K02950]
  IY72_05750: 30S ribosomal protein S13 [K02952]
  IY72_05795: 30S ribosomal protein S14 [K02954]
  IY72_10655: 30S ribosomal protein S15 [K02956]
  IY72_14350: 30S ribosomal protein S16 [K02959]
  IY72_08705: 30S ribosomal protein S16 [K02959]
  IY72_05815: 30S ribosomal protein S17 [K02961]
  IY72_02050: 30S ribosomal protein S18 [K02963]
  IY72_05840: 30S ribosomal protein S19 [K02965]
  IY72_10745: 30S ribosomal protein S20 [K02968]
  IY72_15775: 30S ribosomal protein S21 [K02970]
  IY72_05915: 50S ribosomal protein L1 [K02863]
  rplB (IY72_05845): 50S ribosomal protein L2 [K02886]
  IY72_05860: 50S ribosomal protein L3 [K02906]
  IY72_05855: 50S ribosomal protein L4 [K02926]
  IY72_05800: 50S ribosomal protein L5 [K02931]
  IY72_05785: 50S ribosomal protein L6 [K02933]
  IY72_05905: 50S ribosomal protein L7 [K02935]
  IY72_02040: 50S ribosomal protein L9 [K02939]
  IY72_05910: 50S ribosomal protein L10 [K02864]
  IY72_05920: 50S ribosomal protein L11 [K02867]
  IY72_03685: 50S ribosomal protein L13 [K02871]
  IY72_05810: 50S ribosomal protein L14 [K02874]
  IY72_05765: 50S ribosomal protein L15 [K02876]
  IY72_05825: 50S ribosomal protein L16 [K02878]
  IY72_05735: 50S ribosomal protein L17 [K02879]
  IY72_05780: 50S ribosomal protein L18 [K02881]
  IY72_09100: 50S ribosomal protein L19 [K02884]
  rplT (IY72_10435): 50S ribosomal protein L20 [K02887]
  IY72_08845: 50S ribosomal protein L21 [K02888]
  IY72_14490: 50S ribosomal protein L21 [K02888]
  IY72_05835: 50S ribosomal protein L22 [K02890]
  IY72_05850: 50S ribosomal protein L23 [K02892]
  IY72_05805: 50S ribosomal protein L24 [K02895]
  IY72_07275: 50S ribosomal protein L25 [K02897]
  IY72_08840: 50S ribosomal protein L27 [K02899]
  IY72_14485: 50S ribosomal protein L27 [K02899]
  IY72_05820: 50S ribosomal protein L29 [K02904]
  IY72_05770: 50S ribosomal protein L30 [K02907]
  rpmE (IY72_08225): 50S ribosomal protein L31 [K02909]
  IY72_14110: 50S ribosomal protein L32 [K02911]
  IY72_08470: 50S ribosomal protein L32 [K02911]
  IY72_13660: 50S ribosomal protein L33 [K02913]
  rpmH (IY72_16050): 50S ribosomal protein L34 [K02914]
  IY72_10430: 50S ribosomal protein L35 [K02916]
  IY72_08360: 50S ribosomal protein L36 [K02919]
  IY72_07855: 16S ribosomal RNA [K01977]
  IY72_16615: 16S ribosomal RNA [K01977]
  IY72_07840: 23S ribosomal RNA [K01980]
  IY72_16600: 23S ribosomal RNA [K01980]
  IY72_07835: 5S ribosomal RNA [K01985]
  IY72_16595: 5S ribosomal RNA [K01985]
